A KEGG organism pathway
Organism: Francisella hispaniensis FSC454 (Prokaryotes > Bacteria > other Gammaproteobacteria > Francisella)
The steps and any description are KEGG's general ones. This genome's genes are matched to them by orthology.

Reaction sequence 1
1. Oxaloacetate => Phosphoenolpyruvate. ATP + Oxaloacetate <=> ADP + Phosphoenolpyruvate + CO2 (R00341, EC 4.1.1.49). Catalysed by phosphoenolpyruvate carboxykinase (ATP): FSC454_03940.
2. Phosphoenolpyruvate <=> 2-Phospho-D-glycerate. 2-Phospho-D-glycerate <=> Phosphoenolpyruvate + H2O (R00658, EC 4.2.1.11). Catalysed by enolase 1/2/3: FSC454_02780.
3. 2-Phospho-D-glycerate <=> 3-Phospho-D-glycerate (R01518, EC 5.4.2.12). Catalysed by 2,3-bisphosphoglycerate-independent phosphoglycerate mutase: FSC454_02985.
4. 3-Phospho-D-glycerate <=> 3-Phospho-D-glyceroyl phosphate. ATP + 3-Phospho-D-glycerate <=> ADP + 3-Phospho-D-glyceroyl phosphate (R01512, EC 2.7.2.3). Catalysed by phosphoglycerate kinase: FSC454_03245.
5. 3-Phospho-D-glyceroyl phosphate <=> D-Glyceraldehyde 3-phosphate. D-Glyceraldehyde 3-phosphate + Orthophosphate + NAD+ <=> 3-Phospho-D-glyceroyl phosphate + NADH + H+ (R01061, EC 1.2.1.12). Catalysed by glyceraldehyde 3-phosphate dehydrogenase (phosphorylating): FSC454_03240.
6. D-Glyceraldehyde 3-phosphate <=> Glycerone phosphate (R01015, EC 5.3.1.1). Catalysed by triosephosphate isomerase (TIM): FSC454_08410.
7. Glycerone phosphate + D-Glyceraldehyde 3-phosphate <=> D-Fructose 1,6-bisphosphate. D-Fructose 1,6-bisphosphate <=> Glycerone phosphate + D-Glyceraldehyde 3-phosphate (R01068, EC 4.1.2.13). Catalysed by fructose-bisphosphate aldolase, class II: FSC454_03255.
8. D-Fructose 1,6-bisphosphate => D-Fructose 6-phosphate. D-Fructose 1,6-bisphosphate + H2O <=> D-Fructose 6-phosphate + Orthophosphate (R00762, EC 3.1.3.11). Catalysed by fructose-1,6-bisphosphatase II: FSC454_01385.

Reaction sequence 2
1. Pyruvate + Thiamin diphosphate => 2-(alpha-Hydroxyethyl)thiamine diphosphate. Pyruvate + Thiamin diphosphate <=> 2-(alpha-Hydroxyethyl)thiamine diphosphate + CO2 (R00014, EC 1.2.4.1). Catalysed by pyruvate dehydrogenase E1 component: FSC454_07675.
2. 2-(alpha-Hydroxyethyl)thiamine diphosphate + Enzyme N6-(lipoyl)lysine <=> [Dihydrolipoyllysine-residue acetyltransferase] S-acetyldihydrolipoyllysine + Thiamin diphosphate (R03270, EC 1.2.4.1). Catalysed by pyruvate dehydrogenase E1 component: FSC454_07675.
3. [Dihydrolipoyllysine-residue acetyltransferase] S-acetyldihydrolipoyllysine <=> Acetyl-CoA + Enzyme N6-(dihydrolipoyl)lysine. Acetyl-CoA + Enzyme N6-(dihydrolipoyl)lysine <=> CoA + [Dihydrolipoyllysine-residue acetyltransferase] S-acetyldihydrolipoyllysine (R02569, EC 2.3.1.12). Catalysed by pyruvate dehydrogenase E2 component (dihydrolipoyllysine-residue acetyltransferase): FSC454_07670.
Alternative to steps 1-3: Pyruvate => Acetyl-CoA. Pyruvate + CoA + NAD+ <=> Acetyl-CoA + CO2 + NADH + H+ (R00209, EC 1.2.1.104). Catalysed by pyruvate dehydrogenase E1 component: FSC454_07675; dihydrolipoyl dehydrogenase: FSC454_07665; pyruvate dehydrogenase E2 component (dihydrolipoyllysine-residue acetyltransferase): FSC454_07670.
4. Enzyme N6-(dihydrolipoyl)lysine <=> Enzyme N6-(lipoyl)lysine. Enzyme N6-(dihydrolipoyl)lysine + NAD+ <=> Enzyme N6-(lipoyl)lysine + NADH + H+ (R07618, EC 1.8.1.4). Catalysed by dihydrolipoyl dehydrogenase: FSC454_07665.

Reaction sequence 3 (genes listed for only part of it)
1. alpha-D-Glucose => alpha-D-Glucose 6-phosphate. ATP + alpha-D-Glucose <=> ADP + alpha-D-Glucose 6-phosphate (R01786, EC 2.7.1.2). Catalysed by glucokinase: FSC454_02120; glucokinase: FSC454_02765, FSC454_05185, FSC454_02760.
2. alpha-D-Glucose 6-phosphate <=> D-Fructose 6-phosphate (R13199, EC 5.3.1.9). Catalysed by glucose-6-phosphate isomerase: FSC454_06910.
3. D-Fructose 6-phosphate => D-Fructose 1,6-bisphosphate. Reaction R00756 or R05805. No gene is listed for this step.
4. D-Fructose 1,6-bisphosphate <=> Glycerone phosphate + D-Glyceraldehyde 3-phosphate. Reaction R01068 (FSC454_03255), as in step 7 of reaction sequence 1.
5. Glycerone phosphate <=> D-Glyceraldehyde 3-phosphate. Reaction R01015 (FSC454_08410), as in step 6 of reaction sequence 1.
6. D-Glyceraldehyde 3-phosphate <=> 3-Phospho-D-glyceroyl phosphate. Reaction R01061 (FSC454_03240), as in step 5 of reaction sequence 1.
7. 3-Phospho-D-glyceroyl phosphate <=> 3-Phospho-D-glycerate. Reaction R01512 (FSC454_03245), as in step 4 of reaction sequence 1.
8. 3-Phospho-D-glycerate <=> 2-Phospho-D-glycerate. Reaction R01518 (FSC454_02985), as in step 3 of reaction sequence 1.
9. 2-Phospho-D-glycerate <=> Phosphoenolpyruvate. Reaction R00658 (FSC454_02780), as in step 2 of reaction sequence 1.
10. Phosphoenolpyruvate => Pyruvate. ATP + Pyruvate <=> ADP + Phosphoenolpyruvate (R00200, EC 2.7.1.40). Catalysed by pyruvate kinase: FSC454_03250.

Further reactions
alpha-D-Glucose <=> beta-D-Glucose (R01602, EC 5.1.3.3). Catalysed by aldose 1-epimerase: FSC454_04540.
beta-D-Glucose => beta-D-Glucose 6-phosphate. ATP + beta-D-Glucose <=> ADP + beta-D-Glucose 6-phosphate (R01600, EC 2.7.1.2). Catalysed by glucokinase: FSC454_02120; glucokinase: FSC454_02765, FSC454_05185, FSC454_02760.
alpha-D-Glucose 6-phosphate <=> beta-D-Glucose 6-phosphate (R02739, EC 5.3.1.9). Catalysed by glucose-6-phosphate isomerase: FSC454_06910.
alpha-D-Glucose 6-phosphate <=> beta-D-Fructose 6-phosphate (R02740, EC 5.3.1.9). Catalysed by glucose-6-phosphate isomerase: FSC454_06910.
Pyruvate <=> Phosphoenolpyruvate. ATP + Pyruvate + Orthophosphate <=> AMP + Phosphoenolpyruvate + Diphosphate (R00206, EC 2.7.9.1). Catalysed by pyruvate, orthophosphate dikinase: FSC454_00200.
Acetate => Acetyl-CoA. ATP + Acetate + CoA <=> AMP + Diphosphate + Acetyl-CoA (R00235, EC 6.2.1.1). Catalysed by acetyl-CoA synthetase: FSC454_06450.
Ethanol <=> Acetaldehyde. Ethanol + NAD+ <=> Acetaldehyde + NADH + H+ (R00754, EC 1.1.1.1). Catalysed by S-(hydroxymethyl)glutathione dehydrogenase / alcohol dehydrogenase: FSC454_01890.
D-Glucose 1-phosphate <=> alpha-D-Glucose 6-phosphate (R00959, EC 5.4.2.2). Catalysed by phosphoglucomutase: FSC454_02380.

Compounds on the reference map, across all species
Pyruvate; Acetyl-CoA; D-Glucose; Acetate; Oxaloacetate; Thiamin diphosphate; Phosphoenolpyruvate; Acetaldehyde; D-Fructose 6-phosphate; D-Glucose 1-phosphate; Glycerone phosphate; D-Glyceraldehyde 3-phosphate; (S)-Lactate; 3-Phospho-D-glycerate; beta-D-Glucose; 3-Phospho-D-glyceroyl phosphate; alpha-D-Glucose; D-Fructose 1,6-bisphosphate; Ethanol; 2-Phospho-D-glycerate; alpha-D-Glucose 6-phosphate; 2,3-Bisphospho-D-glycerate; beta-D-Glucose 6-phosphate; Salicin; 2-(alpha-Hydroxyethyl)thiamine diphosphate; Arbutin; Arbutin 6-phosphate; Salicin 6-phosphate; Enzyme N6-(lipoyl)lysine; Enzyme N6-(dihydrolipoyl)lysine; [Dihydrolipoyllysine-residue acetyltransferase] S-acetyldihydrolipoyllysine

The pathway described above: Glycolysis / Gluconeogenesis - Francisella hispaniensis FSC454
KEGG pathway fhi00010
Class: Metabolism > Carbohydrate metabolism

Glycolysis is the process of converting glucose into pyruvate and generating small amounts of ATP (energy) and NADH (reducing power). It is a central pathway that produces important precursor metabolites: six-carbon compounds of glucose-6P and fructose-6P and three-carbon compounds of glycerone-P, glyceraldehyde-3P, glycerate-3P, phosphoenolpyruvate, and pyruvate. Acetyl-CoA, another important precursor metabolite, is produced by oxidative decarboxylation of pyruvate. When the enzyme genes of this pathway are examined in completely sequenced genomes, the reaction steps of three-carbon compounds from glycerone-P to pyruvate form a conserved core module, which is found in almost all organisms and which sometimes contains operon structures in bacterial genomes. Gluconeogenesis is a synthesis pathway of glucose from noncarbohydrate precursors. It is essentially a reversal of glycolysis with minor variations of alternative paths.

Modules complete in this genome
Glycolysis, core module involving three-carbon compounds (M00002)
Gluconeogenesis, oxaloacetate => fructose-6P (M00003)
Pyruvate oxidation, pyruvate => acetyl-CoA (M00307)

Related pathways
Citrate cycle (TCA cycle); Pentose phosphate pathway; Starch and sucrose metabolism; Pyruvate metabolism; Propanoate metabolism; Carbon fixation by Calvin cycle
